One subsystem of 1217716.3 (emmamglass/ProbioticsAndWomensHealth), a genome-scale metabolic model of Acinetobacter ursingii NIPH 706: 13 reactions and 14 genes.
The model file names no subsystems; reactions are grouped by the subsystem or pathway that their identifiers have in BiGG, VMH, KEGG or MetaCyc, so a group may be only a fragment of its pathway.
Identifiers like bpf:BpOF4_04265 are KEGG genes, often of other species, which seem to stand in for this genome's matching genes.

reaction | equation | compartment | EC | gene rule | PMID
N-Methylhistamine:Oxygen Oxidoreductase (Deaminating) (Copper-Containing) | 3-Methylhistamine + H2O + O2 → Methylimidazoleacetaldehyde + NH3 + H2O2 | cytosol | 1.4.3.4 | bpf:BpOF4_04265 | -
Phosphoribosyladenosine Triphosphate:Pyrophosphate Phosphoribosyltransferase | ATP + PRPP → PPi + H+ + Phosphoribosyl-ATP | cytosol | 2.4.2.17 | aug:URS_0226 or aug:URS_2341 | -
Phosphoribosyl-Atp Pyrophosphatase | Phosphoribosyl-ATP + H2O → Phosphoribosyl-AMP + PPi + 2 H+ | cytosol | 3.6.1.31 | aug:URS_1429 | -
1-(5-phospho-D-ribosyl)-AMP 1,6-hydrolase | H2O + Phosphoribosyl-AMP ⇌ phosphoribosylformiminoaicar-phosphate | cytosol | 3.5.4.19 | aug:URS_1429 | -
1-(5-Phosphoribosyl)-5-[(5-Phosphoribosylamino)Methylideneamino]Imidazole-4-Carboxamide Ketol-Isomerase | phosphoribosylformiminoaicar-phosphate ⇌ phosphoribulosylformimino-AICAR-phosphate | cytosol | 5.3.1.16 | aug:URS_1309 | -
GLUTAMIDOTRANS-RXN | L-Glutamine + phosphoribulosylformimino-AICAR-phosphate → D-erythro-imidazol-glycerol-phosphate + AICAR + L-Glutamate + H+ | cytosol | 2.4.2.-, 4.1.3.-, 4.3.2.10 | aug:URS_1298 or aug:URS_1311 | -
5-Amino-2-oxopentanoate:2-oxoglutarate aminotransferase | imidazole acetol-phosphate + L-Glutamate ⇌ L-histidinol-phosphate + 2-Oxoglutarate | cytosol | 2.6.1.9 | aug:URS_0223 | -
D-erythro-1-(Imidazol-4-yl)glycerol 3-phosphate hydro-lyase | D-erythro-imidazol-glycerol-phosphate → H2O + imidazole acetol-phosphate | cytosol | 4.2.1.19 | aug:URS_1312 | -
Imidazole acetaldehyde:NAD+ oxidoreductase | Imidazole acetaldehyde + H2O + NAD ⇌ 4-Imidazoleacetate + NADH + 2 H+ | cytosol | 1.2.1.3 | bxe:Bxe_A0172 or sld:T261_0279 | -
Histidinol dehydrogenase | L-Histidinol + NAD ⇌ NADH + H+ + L-Histidinal | cytosol | 1.1.1.23 | aug:URS_0224 | -
Histidinal dehydrogenase | L-Histidinal + H2O + NAD ⇌ NADH + 2 H+ + L-Histidine | cytosol | 1.1.1.23 | aug:URS_0224 | -
S-adenosyl-L-methionine:L-histidine Nalpha-methyltransferase | L-Histidine + 3 S-Adenosyl-L-methionine ⇌ Hercynine + 3 S-Adenosyl-homocysteine + 3 H+ | cytosol | 2.1.1.44 | scl:sce7073 | -
L-Histidine Ammonia-Lyase (Urocanate-Forming) | L-Histidine → Urocanate + NH3 | cytosol | 4.3.1.3 | aug:URS_0378 | -

Genes: aug:URS_0223, aug:URS_1309, aug:URS_1298, aug:URS_1311, scl:sce7073, aug:URS_1429, aug:URS_1312, bpf:BpOF4_04265, aug:URS_0226, aug:URS_2341, aug:URS_0378, bxe:Bxe_A0172, sld:T261_0279, aug:URS_0224

Subsystem: Histidine metabolism